# Biosynthesis of secondary metabolites - Sodalis glossinidius (part 2 of 2)
KEGG pathway sgl01110
Organism: Sodalis glossinidius (Prokaryotes > Bacteria > Enterobacteria > Sodalis)
The steps and any description are KEGG's general ones. This genome's genes are matched to them by orthology.

## Further reactions
- Indoleglycerol phosphate <=> Indole. Indoleglycerol phosphate <=> Indole + D-Glyceraldehyde 3-phosphate (R02340, EC 4.2.1.20). Catalysed by tryptophan synthase alpha chain: SG1397; tryptophan synthase beta chain: SG1398.
- L-Methionine <=> S-Adenosyl-L-methionine. Orthophosphate + Diphosphate + S-Adenosyl-L-methionine <=> ATP + L-Methionine + H2O (R00177, EC 2.5.1.6). Catalysed by S-adenosylmethionine synthetase: SG2019.
- 2-[(2-Aminoethylcarbamoyl)methyl]-2-hydroxybutanedioate <=> 2-[(L-Alanin-3-ylcarbamoyl)methyl]-3-(2-aminoethylcarbamoyl)-2-hydroxypropanoate. ATP + 2-[(2-Aminoethylcarbamoyl)methyl]-2-hydroxybutanedioate + L-2,3-Diaminopropanoate <=> AMP + Diphosphate + 2-[(L-Alanin-3-ylcarbamoyl)methyl]-3-(2-aminoethylcarbamoyl)-2-hydroxypropanoate (R12311, EC 6.3.2.55). Catalysed by 2-[(L-alanin-3-ylcarbamoyl)methyl]-3-(2-aminoethylcarbamoyl)-2-hydroxypropanoate/diaminobutyryl-citryl-ethanolamine synthase: SGP1_0041.
- 2-[(L-Alanin-3-ylcarbamoyl)methyl]-3-(2-aminoethylcarbamoyl)-2-hydroxypropanoate <=> Staphyloferrin B. ATP + 2-[(L-Alanin-3-ylcarbamoyl)methyl]-3-(2-aminoethylcarbamoyl)-2-hydroxypropanoate + 2-Oxoglutarate <=> AMP + Diphosphate + Staphyloferrin B (R12312, EC 6.3.2.56). Catalysed by staphyloferrin B/achromobactin synthase: SGP1_0039.
- Acetyl-CoA + Oxaloacetate <=> Citrate. Citrate + CoA <=> Acetyl-CoA + H2O + Oxaloacetate (R00351, EC 2.3.3.1). Catalysed by citrate synthase: SG0871.
- Citrate <=> cis-Aconitate. Citrate <=> cis-Aconitate + H2O (R01325, EC 4.2.1.3). Catalysed by aconitate hydratase 2 / 2-methylisocitrate dehydratase: SG0477.
- cis-Aconitate <=> Isocitrate. Isocitrate <=> cis-Aconitate + H2O (R01900, EC 4.2.1.3). Catalysed by aconitate hydratase 2 / 2-methylisocitrate dehydratase: SG0477.
- Prephenate <=> L-Arogenate. Oxaloacetate + L-Arogenate <=> L-Aspartate + Prephenate (R01731, EC 2.6.1.57). Catalysed by aromatic-amino-acid transaminase: SG2131.
- L-Arogenate <=> L-Phenylalanine. L-Arogenate <=> L-Phenylalanine + H2O + CO2 (R00691, EC 4.2.1.51). Catalysed by chorismate mutase / prephenate dehydratase: SG0580.
- L-Glutamate + L-Cysteine => gamma-L-Glutamyl-L-cysteine. ATP + L-Glutamate + L-Cysteine <=> ADP + Orthophosphate + gamma-L-Glutamyl-L-cysteine (R00894, EC 6.3.2.2). Catalysed by glutamate---cysteine ligase: SG0541.
- trans,trans-Farnesyl diphosphate <=> di-trans,poly-cis-Undecaprenyl diphosphate. trans,trans-Farnesyl diphosphate + 8 Isopentenyl diphosphate <=> di-trans,poly-cis-Undecaprenyl diphosphate + 8 Diphosphate (R06447, EC 2.5.1.31). Catalysed by undecaprenyl diphosphate synthase: SG1938.
- trans,trans-Farnesyl diphosphate <=> all-trans-Octaprenyl diphosphate. trans,trans-Farnesyl diphosphate + 5 Isopentenyl diphosphate <=> all-trans-Octaprenyl diphosphate + 5 Diphosphate (R09248, EC 2.5.1.90). Catalysed by octaprenyl-diphosphate synthase: SG0362.
- Acyl-carrier protein + Malonyl-CoA <=> Malonyl-[acyl-carrier protein]. Malonyl-CoA + Acyl-carrier protein <=> CoA + Malonyl-[acyl-carrier protein] (R01626, EC 2.3.1.39). Catalysed by [acyl-carrier-protein] S-malonyltransferase: SG1059.
- Acetyl-CoA <=> Malonyl-CoA. ATP + Acetyl-CoA + HCO3- <=> ADP + Orthophosphate + Malonyl-CoA (R00742, EC 6.4.1.2). Catalysed by acetyl-CoA carboxylase, biotin carboxylase subunit: SG0152; acetyl-CoA carboxylase carboxyl transferase subunit alpha: SG1927; acetyl-CoA carboxylase carboxyl transferase subunit beta: SG1617; acetyl-CoA carboxylase biotin carboxyl carrier protein: SG0153.
- Acetate <=> Acetyl-CoA. ATP + Acetate + CoA <=> AMP + Diphosphate + Acetyl-CoA (R00235, EC 6.2.1.1). Catalysed by acetyl-CoA synthetase: SG2122.
- Malonyl-CoA <=> Dodecanoyl-[acyl-carrier protein]. Malonyl-CoA + Acetyl-CoA <=> Dodecanoyl-[acyl-carrier protein] (R11671). Catalysed by 3-oxoacyl-[acyl-carrier protein] reductase: SG1060; enoyl-[acyl-carrier protein] reductase I: SG1513; [acyl-carrier-protein] S-malonyltransferase: SG1059.
- L-Aspartate <=> Oxaloacetate. L-Aspartate + 2-Oxoglutarate <=> Oxaloacetate + L-Glutamate (R00355, EC 2.6.1.1). Catalysed by aspartate aminotransferase: SG1006.
- Oxaloacetate <=> Phosphoenolpyruvate. ATP + Oxaloacetate <=> ADP + Phosphoenolpyruvate + CO2 (R00341, EC 4.1.1.49). Catalysed by phosphoenolpyruvate carboxykinase (ATP): SG2317.
- Pyruvate <=> Phosphoenolpyruvate. ATP + Pyruvate + H2O <=> AMP + Phosphoenolpyruvate + Orthophosphate (R00199, EC 2.7.9.2). Catalysed by pyruvate, water dikinase: SG1429.
- Pyruvate <=> Phosphoenolpyruvate. ATP + Pyruvate <=> ADP + Phosphoenolpyruvate (R00200, EC 2.7.1.40). Catalysed by pyruvate kinase: SG1268, SG1438.
- Pyruvate <=> Acetyl-CoA. Pyruvate + CoA + NAD+ <=> Acetyl-CoA + CO2 + NADH + H+ (R00209, EC 1.2.1.104). Catalysed by pyruvate dehydrogenase E1 component: SG0467; dihydrolipoyl dehydrogenase: SG0469; pyruvate dehydrogenase E2 component (dihydrolipoyllysine-residue acetyltransferase): SG0468.
- 4-Coumarate <=> 4-Hydroxystyrene. 4-Coumarate <=> 4-Hydroxystyrene + CO2 (R02952, EC 4.1.1.102). Catalysed by flavin prenyltransferase: SG1612.
- L-Tyrosine <=> 3-(4-Hydroxyphenyl)pyruvate. L-Tyrosine + 2-Oxoglutarate <=> 3-(4-Hydroxyphenyl)pyruvate + L-Glutamate (R00734, EC 2.6.1.1, 2.6.1.57, 2.6.1.9). Catalysed by aspartate aminotransferase: SG1006; histidinol-phosphate aminotransferase: SG1128; aromatic-amino-acid transaminase: SG2131.
- Dimethylallyl diphosphate <=> tRNA containing 6-isopentenyladenosine. Dimethylallyl diphosphate + tRNA adenine <=> Diphosphate + tRNA containing 6-isopentenyladenosine (R01122, EC 2.5.1.75). Catalysed by tRNA dimethylallyltransferase: SG0336.
- Dimethylallyl diphosphate <=> 1-Hydroxy-2-methyl-2-butenyl 4-diphosphate. Dimethylallyl diphosphate + 2 Oxidized ferredoxin + H2O <=> 1-Hydroxy-2-methyl-2-butenyl 4-diphosphate + 2 Reduced ferredoxin + 2 H+ (R08210, EC 1.17.7.4). Catalysed by 4-hydroxy-3-methylbut-2-en-1-yl diphosphate reductase: SG0417.
- Menaquinone <=> Menaquinol. Menaquinone + H+ + NADH <=> Menaquinol + NAD+ (R02964, EC 1.6.5.2). Catalysed by NAD(P)H dehydrogenase (quinone): SG2098.
- Phylloquinol <=> Phylloquinone. Phylloquinone + NADH + H+ <=> Phylloquinol + NAD+ (R03816, EC 1.6.5.2). Catalysed by NAD(P)H dehydrogenase (quinone): SG2098.
- L-Valine <=> 3-Methyl-2-oxobutanoic acid. L-Valine + Pyruvate <=> 3-Methyl-2-oxobutanoic acid + L-Alanine (R01215, EC 2.6.1.66). Catalysed by valine--pyruvate aminotransferase: avtA (SG0009); alanine-synthesizing transaminase: SG1602.
- 2-Oxoglutarate <=> Succinyl-CoA. 2-Oxoglutarate + CoA + NAD+ <=> Succinyl-CoA + CO2 + NADH + H+ (R08549, EC 1.2.1.105). Catalysed by 2-oxoglutarate dehydrogenase E1 component: SG0876; dihydrolipoyl dehydrogenase: SG0469; 2-oxoglutarate dehydrogenase E2 component (dihydrolipoamide succinyltransferase): SG0877.
- L-Glutamate <=> L-Glutamyl 5-phosphate. ATP + L-Glutamate <=> ADP + L-Glutamyl 5-phosphate (R00239, EC 2.7.2.11). Catalysed by glutamate 5-kinase: SG0600.
- N-Acetyl-L-glutamate <=> N-Acetyl-L-glutamate 5-phosphate. ATP + N-Acetyl-L-glutamate <=> ADP + N-Acetyl-L-glutamate 5-phosphate (R02649, EC 2.7.2.8). Catalysed by acetylglutamate kinase: SG2160.
- L-Glutamate + L-Aspartate 4-semialdehyde <=> 2-Oxoglutarate + L-2,4-Diaminobutanoate (R06977, EC 2.6.1.76). Catalysed by diaminobutyrate-2-oxoglutarate transaminase: SGP1_0046.
- Uroporphyrinogen I <=> Coproporphyrinogen I. Uroporphyrinogen I <=> Coproporphyrinogen I + 4 CO2 (R04972, EC 4.1.1.37). Catalysed by uroporphyrinogen decarboxylase: SG0138.
- Heme <=> Heme O. Heme + H2O + trans,trans-Farnesyl diphosphate <=> Heme O + Diphosphate (R07411, EC 2.5.1.141). Catalysed by heme o synthase: SG0663.
- 3-Phospho-D-glycerate <=> 3-Phospho-D-glyceroyl phosphate. ATP + 3-Phospho-D-glycerate <=> ADP + 3-Phospho-D-glyceroyl phosphate (R01512, EC 2.7.2.3). Catalysed by phosphoglycerate kinase: SG2015.
- 3-Phospho-D-glycerate <=> 3-Phosphonooxypyruvate. 3-Phospho-D-glycerate + NAD+ <=> 3-Phosphonooxypyruvate + NADH + H+ (R01513, EC 1.1.1.95). Catalysed by D-3-phosphoglycerate dehydrogenase / 2-oxoglutarate reductase: SG2009.
- L-Serine <=> Pyruvate. L-Serine <=> Pyruvate + Ammonia (R00220, EC 4.3.1.17, 4.3.1.19). Catalysed by L-serine dehydratase: SG1328; threonine dehydratase: threonine dehydratase (SG2393).
- L-Serine <=> O-Phospho-L-serine. O-Phospho-L-serine + H2O <=> L-Serine + Orthophosphate (R00582, EC 3.1.3.3). Catalysed by phosphoserine phosphatase: SG0398.
- O-Phospho-L-serine <=> 3-Phosphonooxypyruvate. O-Phospho-L-serine + 2-Oxoglutarate <=> 3-Phosphonooxypyruvate + L-Glutamate (R04173, EC 2.6.1.52). Catalysed by phosphoserine aminotransferase: SG0990.
- L-Cystathionine <=> L-Homocysteine. L-Cystathionine + H2O <=> L-Homocysteine + Ammonia + Pyruvate (R01286, EC 4.4.1.13). Catalysed by cysteine-S-conjugate beta-lyase: SG0280; cysteine-S-conjugate beta-lyase: SG1250.
- 2-(2'-Methylthio)ethylmalic acid <=> 3-(2'-Methylthio)ethylmalic acid (R08620, EC 4.2.1.170). Catalysed by 3-isopropylmalate/(R)-2-methylmalate dehydratase large subunit: SG0435.
- 2-Oxo-5-methylthiopentanoic acid <=> Homomethionine. 2-Oxo-5-methylthiopentanoic acid + L-Amino acid <=> Homomethionine + 2-Oxo acid (R08622, EC 2.6.1.-). Catalysed by branched-chain amino acid aminotransferase: SG2395.
- L-Homocysteine <=> L-Methionine. 5-Methyltetrahydropteroyltri-L-glutamate + L-Homocysteine <=> Tetrahydropteroyltri-L-glutamate + L-Methionine (R04405, EC 2.1.1.14). Catalysed by 5-methyltetrahydropteroyltriglutamate--homocysteine methyltransferase: SG0092.
- 2-Phospho-D-glycerate <=> Phosphoenolpyruvate. 2-Phospho-D-glycerate <=> Phosphoenolpyruvate + H2O (R00658, EC 4.2.1.11). Catalysed by enolase 1/2/3: SG0513.
- 2-Phospho-D-glycerate <=> 3-Phospho-D-glycerate (R01518, EC 5.4.2.11). Catalysed by 2,3-bisphosphoglycerate-dependent phosphoglycerate mutase: SG0894.
- Ammonia <=> L-Glutamine. L-Glutamine + H2O <=> L-Glutamate + Ammonia (R00256, EC 6.3.5.5). Catalysed by carbamoyl-phosphate synthase large subunit: SG0420; carbamoyl-phosphate synthase small subunit: SG0419.
- L-Proline <=> (S)-1-Pyrroline-5-carboxylate. L-Proline + NAD+ <=> (S)-1-Pyrroline-5-carboxylate + NADH + H+ (R01248, EC 1.5.1.2). Catalysed by pyrroline-5-carboxylate reductase: SG2028.
- L-Proline <=> (S)-1-Pyrroline-5-carboxylate. L-Proline + NADP+ <=> (S)-1-Pyrroline-5-carboxylate + NADPH + H+ (R01251, EC 1.5.1.2). Catalysed by pyrroline-5-carboxylate reductase: SG2028.
- L-Proline <=> (S)-1-Pyrroline-5-carboxylate. L-Proline + Quinone <=> (S)-1-Pyrroline-5-carboxylate + Hydroquinone (R01253, EC 1.5.5.2). Catalysed by RHH-type transcriptional regulator, proline utilization regulon repressor / proline dehydrogenase / delta 1-pyrroline-5-carboxylate dehydrogenase: SG1243.
- ATP + Glycerol <=> ADP + sn-Glycerol 3-phosphate (R00847, EC 2.7.1.30). Catalysed by glycerol kinase: SG2172.
- CDP-diacylglycerol <=> Phosphatidylserine. CDP-diacylglycerol + L-Serine <=> CMP + Phosphatidylserine (R01800, EC 2.7.8.8). Catalysed by CDP-diacylglycerol---serine O-phosphatidyltransferase: SG1911.
- Phosphatidylserine <=> Phosphatidylethanolamine. Phosphatidylserine <=> Phosphatidylethanolamine + CO2 (R02055, EC 4.1.1.65). Catalysed by phosphatidylserine decarboxylase: SG0312.
- Phosphatidate <=> CDP-diacylglycerol. CTP + Phosphatidate <=> Diphosphate + CDP-diacylglycerol (R01799, EC 2.7.7.41). Catalysed by phosphatidate cytidylyltransferase: SG1937.
- Phosphatidate <=> 1-Acyl-sn-glycerol 3-phosphate. Phosphatidate + CoA <=> 1-Acyl-sn-glycerol 3-phosphate + Acyl-CoA (R02241, EC 2.3.1.51). Catalysed by 1-acyl-sn-glycerol-3-phosphate acyltransferase: SG0276.
- 1,2-Diacyl-sn-glycerol <=> Phosphatidate. ATP + 1,2-Diacyl-sn-glycerol <=> ADP + Phosphatidate (R02240, EC 2.7.1.107). Catalysed by diacylglycerol kinase (ATP): SG0295.
- Phosphatidylcholine <=> (9Z,12Z,15Z)-Octadecatrienoic acid. Phosphatidylcholine + H2O <=> 1-Acyl-sn-glycero-3-phosphocholine + (9Z,12Z,15Z)-Octadecatrienoic acid (R07859, EC 3.1.1.4). Catalysed by phospholipase A1/A2: SG2338.
- Phosphatidylcholine <=> (9Z,12Z,15Z)-Octadecatrienoic acid. Phosphatidylcholine + H2O <=> 2-Acyl-sn-glycero-3-phosphocholine + (9Z,12Z,15Z)-Octadecatrienoic acid (R07860, EC 3.1.1.32). Catalysed by phospholipase A1/A2: SG2338.
- ADP <=> ATP. ATP + NDP <=> ADP + Nucleoside triphosphate (R00331, EC 2.7.4.6). Catalysed by nucleoside-diphosphate kinase: SG1764.
- L-Glutamate 5-semialdehyde <=> L-Glutamyl 5-phosphate. L-Glutamate 5-semialdehyde + Orthophosphate + NADP+ <=> L-Glutamyl 5-phosphate + NADPH + H+ (R03313, EC 1.2.1.41). Catalysed by glutamate-5-semialdehyde dehydrogenase: SG0601.
- S-Adenosylmethioninamine + Putrescine <=> Spermidine. S-Adenosylmethioninamine + Putrescine <=> 5'-Methylthioadenosine + Spermidine (R01920, EC 2.5.1.16). Catalysed by spermidine synthase: SG0479.
- sn-Glycerol 3-phosphate <=> Glycerone phosphate. sn-Glycerol 3-phosphate + NAD+ <=> Glycerone phosphate + NADH + H+ (R00842, EC 1.1.1.94). Catalysed by glycerol-3-phosphate dehydrogenase (NAD(P)+): SG2184.
- sn-Glycerol 3-phosphate <=> Glycerone phosphate. sn-Glycerol 3-phosphate + NADP+ <=> Glycerone phosphate + NADPH + H+ (R00844, EC 1.1.1.94). Catalysed by glycerol-3-phosphate dehydrogenase (NAD(P)+): SG2184.
- sn-Glycerol 3-phosphate <=> Glycerone phosphate. sn-Glycerol 3-phosphate + FAD <=> Glycerone phosphate + FADH2 (R00848, EC 1.1.5.3). Catalysed by glycerol-3-phosphate dehydrogenase: SG2329.
- sn-Glycerol 3-phosphate <=> 1-Acyl-sn-glycerol 3-phosphate. sn-Glycerol 3-phosphate + Acyl-CoA <=> 1-Acyl-sn-glycerol 3-phosphate + CoA (R00851, EC 2.3.1.15). Catalysed by glycerol-3-phosphate O-acyltransferase: SG2142.
- sn-Glycerol 3-phosphate <=> 1-Acyl-sn-glycerol 3-phosphate. Acyl phosphate + sn-Glycerol 3-phosphate <=> 1-Acyl-sn-glycerol 3-phosphate + Orthophosphate (R12241, EC 2.3.1.275). Catalysed by acyl phosphate:glycerol-3-phosphate acyltransferase: SG0255.
- D-Ribulose 5-phosphate <=> D-Xylulose 5-phosphate (R01529, EC 5.1.3.1). Catalysed by ribulose-phosphate 3-epimerase: SG2305.
- 2-Polyprenyl-6-methoxyphenol <=> 2-Polyprenyl-6-methoxy-1,4-benzoquinone. 2-Polyprenyl-6-methoxyphenol + Oxygen <=> 2-Polyprenyl-6-methoxy-1,4-benzoquinone + H2O (R08773, EC 1.14.13.-). Catalysed by 2-octaprenyl-6-methoxyphenol hydroxylase: SG2004.
- 2-Polyprenyl-6-methoxy-1,4-benzoquinone <=> 2-Polyprenyl-3-methyl-6-methoxy-1,4-benzoquinone. 2-Polyprenyl-6-methoxy-1,4-benzoquinone + S-Adenosyl-L-methionine <=> 2-Polyprenyl-3-methyl-6-methoxy-1,4-benzoquinone + S-Adenosyl-L-homocysteine (R08774). Catalysed by demethylmenaquinone methyltransferase / 2-methoxy-6-polyprenyl-1,4-benzoquinol methylase: SG0109.
- 2-Polyprenyl-3-methyl-6-methoxy-1,4-benzoquinone <=> 2-Polyprenyl-3-methyl-5-hydroxy-6-methoxy-1,4-benzoquinone. 2-Polyprenyl-3-methyl-6-methoxy-1,4-benzoquinone + Reduced acceptor + Oxygen <=> 2-Polyprenyl-3-methyl-5-hydroxy-6-methoxy-1,4-benzoquinone + Acceptor + H2O (R08775, EC 1.14.13.-). Catalysed by 3-demethoxyubiquinol 3-hydroxylase: SG0812.
- D-Fructose 6-phosphate <=> D-Fructose 1,6-bisphosphate. ATP + D-Fructose 6-phosphate <=> ADP + D-Fructose 1,6-bisphosphate (R00756, EC 2.7.1.11). Catalysed by 6-phosphofructokinase 1: SG2178.
- D-Fructose 1,6-bisphosphate <=> Glycerone phosphate + D-Glyceraldehyde 3-phosphate (R01068, EC 4.1.2.13). Catalysed by fructose-bisphosphate aldolase, class II: SG2014.
- D-Glyceraldehyde 3-phosphate <=> Glycerone phosphate (R01015, EC 5.3.1.1). Catalysed by triosephosphate isomerase (TIM): SG2176.
- D-Glyceraldehyde 3-phosphate <=> 3-Phospho-D-glyceroyl phosphate. D-Glyceraldehyde 3-phosphate + Orthophosphate + NAD+ <=> 3-Phospho-D-glyceroyl phosphate + NADH + H+ (R01061, EC 1.2.1.12). Catalysed by glyceraldehyde 3-phosphate dehydrogenase (phosphorylating): SG1347.
- D-Glyceraldehyde 3-phosphate + D-Fructose 6-phosphate <=> D-Erythrose 4-phosphate + D-Xylulose 5-phosphate. D-Fructose 6-phosphate + D-Glyceraldehyde 3-phosphate <=> D-Erythrose 4-phosphate + D-Xylulose 5-phosphate (R01067, EC 2.2.1.1). Catalysed by transketolase: SG1715.
- D-Glyceraldehyde 3-phosphate + Sedoheptulose 7-phosphate <=> D-Xylulose 5-phosphate + D-Ribose 5-phosphate. Sedoheptulose 7-phosphate + D-Glyceraldehyde 3-phosphate <=> D-Ribose 5-phosphate + D-Xylulose 5-phosphate (R01641, EC 2.2.1.1). Catalysed by transketolase: SG1715.
- D-Ribose 5-phosphate <=> 5-Phospho-alpha-D-ribose 1-diphosphate. ATP + D-Ribose 5-phosphate <=> AMP + 5-Phospho-alpha-D-ribose 1-diphosphate (R01049, EC 2.7.6.1). Catalysed by ribose-phosphate pyrophosphokinase: SG1880.
- D-Ribose 5-phosphate <=> D-Ribulose 5-phosphate (R01056, EC 5.3.1.6). Catalysed by ribose 5-phosphate isomerase A: SG2010.
- D-Glyceraldehyde 3-phosphate + Sedoheptulose 7-phosphate <=> D-Erythrose 4-phosphate + D-Fructose 6-phosphate. Sedoheptulose 7-phosphate + D-Glyceraldehyde 3-phosphate <=> D-Erythrose 4-phosphate + D-Fructose 6-phosphate (R08575, EC 2.2.1.2). Catalysed by transaldolase: SG1714.
- D-Fructose 6-phosphate <=> D-Fructose 1,6-bisphosphate. D-Fructose 1,6-bisphosphate + H2O <=> D-Fructose 6-phosphate + Orthophosphate (R00762, EC 3.1.3.11). Catalysed by fructose-1,6-bisphosphatase I: SG0356.
- 2-Oxoadipate <=> Glutaryl-CoA. 2-Oxoadipate + CoA + NAD+ <=> Glutaryl-CoA + CO2 + NADH + H+ (R01933, EC 1.2.1.-). Catalysed by dihydrolipoyl dehydrogenase: SG0469; 2-oxoglutarate dehydrogenase E2 component (dihydrolipoamide succinyltransferase): SG0877.
- Indole <=> L-Tryptophan. L-Serine + Indole <=> L-Tryptophan + H2O (R00674, EC 4.2.1.20). Catalysed by tryptophan synthase alpha chain: SG1397; tryptophan synthase beta chain: SG1398.
- S-Adenosyl-L-methionine <=> S-Adenosylmethioninamine. S-Adenosyl-L-methionine + H+ <=> S-Adenosylmethioninamine + CO2 (R00178, EC 4.1.1.50). Catalysed by S-adenosylmethionine decarboxylase: SG0478.
- L-Arginine <=> Agmatine. L-Arginine <=> Agmatine + CO2 (R00566, EC 4.1.1.19). Catalysed by arginine decarboxylase: SG2018.
- Agmatine <=> Putrescine. Agmatine + H2O <=> Putrescine + Urea (R01157, EC 3.5.3.11). Catalysed by agmatinase: SG2017.
- Prephenate <=> 3-(4-Hydroxyphenyl)pyruvate. Prephenate + NAD+ <=> 3-(4-Hydroxyphenyl)pyruvate + CO2 + NADH + H+ (R01728, EC 1.3.1.12). Catalysed by chorismate mutase / prephenate dehydrogenase: SG0579.
- Isocitrate <=> Oxalosuccinate. Isocitrate + NADP+ <=> Oxalosuccinate + NADPH + H+ (R01899, EC 1.1.1.42). Catalysed by isocitrate dehydrogenase: SG0700.
- Oxalosuccinate <=> 2-Oxoglutarate. Oxalosuccinate <=> 2-Oxoglutarate + CO2 (R00268, EC 1.1.1.42). Catalysed by isocitrate dehydrogenase: SG0700.
- (S)-Malate <=> Oxaloacetate. (S)-Malate + Quinone <=> Oxaloacetate + Hydroquinone (R00361, EC 1.1.5.4). Catalysed by malate dehydrogenase (quinone): SG1751.
- (S)-Malate <=> Fumarate. (S)-Malate <=> Fumarate + H2O (R01082, EC 4.2.1.2). Catalysed by fumarate hydratase, class II: SG1462.
- D-Glucose 1-phosphate <=> alpha-D-Glucose 6-phosphate (R00959, EC 5.4.2.2). Catalysed by phosphoglucomutase: SG0866.
- alpha-D-Glucose 6-phosphate <=> beta-D-Glucose 6-phosphate (R02739, EC 5.1.3.15, 5.3.1.9). Catalysed by glucose-6-phosphate 1-epimerase: SG1346; glucose-6-phosphate isomerase: SG2146.
- beta-D-Glucose 6-phosphate <=> D-Glucono-1,5-lactone 6-phosphate. beta-D-Glucose 6-phosphate + NADP+ <=> D-Glucono-1,5-lactone 6-phosphate + NADPH + H+ (R02736, EC 1.1.1.363, 1.1.1.49). Catalysed by glucose-6-phosphate 1-dehydrogenase: SG1270.
- D-Glucono-1,5-lactone 6-phosphate <=> 6-Phospho-D-gluconate. D-Glucono-1,5-lactone 6-phosphate + H2O <=> 6-Phospho-D-gluconate (R02035, EC 3.1.1.31). Catalysed by 6-phosphogluconolactonase: SG0900.
- 6-Phospho-D-gluconate <=> D-Ribulose 5-phosphate. 6-Phospho-D-gluconate + NADP+ <=> D-Ribulose 5-phosphate + CO2 + NADPH + H+ (R01528, EC 1.1.1.44). Catalysed by 6-phosphogluconate dehydrogenase: SG1122.
- 6-Phospho-D-gluconate <=> D-Ribulose 5-phosphate. 6-Phospho-D-gluconate + NAD+ <=> D-Ribulose 5-phosphate + CO2 + NADH + H+ (R10221, EC 1.1.1.343). Catalysed by 6-phosphogluconate dehydrogenase: SG1122.
- beta-D-Glucose 6-phosphate <=> D-Glucono-1,5-lactone 6-phosphate. beta-D-Glucose 6-phosphate + NAD+ <=> D-Glucono-1,5-lactone 6-phosphate + NADH + H+ (R10907, EC 1.1.1.363). Catalysed by glucose-6-phosphate 1-dehydrogenase: SG1270.
- alpha-D-Glucose 6-phosphate <=> beta-D-Fructose 6-phosphate (R02740, EC 5.3.1.9). Catalysed by glucose-6-phosphate isomerase: SG2146.
- alpha-D-Glucose 6-phosphate <=> D-Fructose 6-phosphate (R13199, EC 5.3.1.9). Catalysed by glucose-6-phosphate isomerase: SG2146.
- D-Glucose 1-phosphate <=> D-Glucose 6-phosphate (R08639, EC 5.4.2.2). Catalysed by phosphoglucomutase: SG0866.
- D-Gluconic acid <=> 6-Phospho-D-gluconate. ATP + D-Gluconic acid <=> ADP + 6-Phospho-D-gluconate (R01737, EC 2.7.1.12). Catalysed by gluconokinase: SG2151.
- D-Glucose 6-phosphate <=> D-Fructose 6-phosphate (R00771, EC 5.3.1.9). Catalysed by glucose-6-phosphate isomerase: SG2146.
- 1D-myo-Inositol 3-phosphate <=> myo-Inositol. 1D-myo-Inositol 3-phosphate + H2O <=> myo-Inositol + Orthophosphate (R01187, EC 3.1.3.25). Catalysed by myo-inositol-1(or 4)-monophosphatase: SG1772.
- alpha,alpha-Trehalose <=> D-Glucose. alpha,alpha-Trehalose + H2O <=> 2 D-Glucose (R00010, EC 3.2.1.28). Catalysed by alpha,alpha-trehalase: SG1886.
- L-Homoserine <=> O-Succinyl-L-homoserine. Succinyl-CoA + L-Homoserine <=> CoA + O-Succinyl-L-homoserine (R01777, EC 2.3.1.46). Catalysed by homoserine O-succinyltransferase/O-acetyltransferase: SG2152.
- O-Succinyl-L-homoserine <=> Succinate + L-Cystathionine. O-Succinyl-L-homoserine + L-Cysteine <=> L-Cystathionine + Succinate (R03260, EC 2.5.1.48). Catalysed by cystathionine gamma-synthase: SG2163.
- Succinate <=> Succinyl-CoA. ATP + Succinate + CoA <=> ADP + Orthophosphate + Succinyl-CoA (R00405, EC 6.2.1.5). Catalysed by succinyl-CoA synthetase alpha subunit: SG0879; succinyl-CoA synthetase beta subunit: SG0878.
- Succinate <=> Fumarate. Quinone + Succinate <=> Hydroquinone + Fumarate (R02164, EC 1.3.5.1). Catalysed by succinate dehydrogenase flavoprotein subunit: SG0874; succinate dehydrogenase iron-sulfur subunit: SG0875; succinate dehydrogenase cytochrome b subunit: SG0872; succinate dehydrogenase membrane anchor subunit: SG0873; succinate dehydrogenase iron-sulfur subunit: SG1547; succinate dehydrogenase subunit D: SG1548.
- L-Threonine <=> Glycine. L-Threonine <=> Glycine + Acetaldehyde (R00751, EC 4.1.2.48). Catalysed by threonine aldolase: SG1098.
- L-Threonine <=> 2-Oxobutanoate. L-Threonine <=> 2-Oxobutanoate + Ammonia (R00996, EC 4.3.1.19). Catalysed by threonine dehydratase: threonine dehydratase.
- Fe-coproporphyrin III <=> Coproporphyrin III. Fe-coproporphyrin III + 2 H+ <=> Coproporphyrin III + Fe2+ (R11329, EC 4.99.1.9). Catalysed by protoporphyrin/coproporphyrin ferrochelatase: SG0694.
- Aminofructose 6-phosphate <=> Iminoerythrose 4-phosphate. Aminofructose 6-phosphate + D-Ribose 5-phosphate <=> Iminoerythrose 4-phosphate + Sedoheptulose 7-phosphate (R06590, EC 2.2.1.1). Catalysed by transketolase: SG1715.
- AMP <=> ADP. ATP + AMP <=> 2 ADP (R00127, EC 2.7.4.3). Catalysed by adenylate kinase: SG0693.
- IMP <=> 1-(5'-Phosphoribosyl)-5-formamido-4-imidazolecarboxamide. IMP + H2O <=> 1-(5'-Phosphoribosyl)-5-formamido-4-imidazolecarboxamide (R01127, EC 3.5.4.10). Catalysed by phosphoribosylaminoimidazolecarboxamide formyltransferase / IMP cyclohydrolase: SG0143.
- IMP <=> Xanthosine 5'-phosphate. IMP + NAD+ + H2O <=> Xanthosine 5'-phosphate + NADH + H+ (R01130, EC 1.1.1.205). Catalysed by IMP dehydrogenase: SG1749.
- Xanthosine 5'-phosphate <=> Xanthine. Xanthosine 5'-phosphate + Diphosphate <=> Xanthine + 5-Phospho-alpha-D-ribose 1-diphosphate (R02142, EC 2.4.2.22, 2.4.2.8). Catalysed by hypoxanthine phosphoribosyltransferase: SG0482; xanthine phosphoribosyltransferase: SG0598.
- Xanthosine 5'-phosphate <=> Xanthosine. Xanthosine 5'-phosphate + H2O <=> Xanthosine + Orthophosphate (R02719, EC 3.1.3.5). Catalysed by 5'/3'-nucleotidase: SG0528.
- Sulfate <=> Adenylyl sulfate. ATP + Sulfate <=> Diphosphate + Adenylyl sulfate (R00529, EC 2.7.7.4). Catalysed by sulfate adenylyltransferase subunit 1: SG0522; sulfate adenylyltransferase subunit 2: SG0521.
- L-Asparagine <=> L-Aspartate. ATP + L-Aspartate + L-Glutamine + H2O <=> AMP + Diphosphate + L-Asparagine + L-Glutamate (R00578, EC 6.3.5.4). Catalysed by asparagine synthase (glutamine-hydrolysing): SG0813.
- N-Acetylornithine <=> L-Ornithine. N-Acetylornithine + H2O <=> Acetate + L-Ornithine (R00669, EC 3.5.1.16). Catalysed by acetylornithine deacetylase: SG2161.
- Ethanol <=> Acetaldehyde. Ethanol + NAD+ <=> Acetaldehyde + NADH + H+ (R00754, EC 1.1.1.1). Catalysed by acetaldehyde dehydrogenase / alcohol dehydrogenase: SG1372.
- 5-Phosphoribosylamine <=> 5-Phospho-alpha-D-ribose 1-diphosphate. 5-Phosphoribosylamine + Diphosphate + L-Glutamate <=> L-Glutamine + 5-Phospho-alpha-D-ribose 1-diphosphate + H2O (R01072, EC 2.4.2.14). Catalysed by amidophosphoribosyltransferase: SG1613.
- L-Leucine <=> 4-Methyl-2-oxopentanoate. L-Leucine + 2-Oxoglutarate <=> 4-Methyl-2-oxopentanoate + L-Glutamate (R01090, EC 2.6.1.42). Catalysed by branched-chain amino acid aminotransferase: SG2395.
- Apo-[acyl-carrier protein] <=> Acyl-carrier protein. CoA + Apo-[acyl-carrier protein] <=> Adenosine 3',5'-bisphosphate + Acyl-carrier protein (R01625, EC 2.7.8.7). Catalysed by holo-[acyl-carrier protein] synthase: SG1783.
- 5-Phosphoribosylamine <=> 5'-Phosphoribosylglycinamide. ATP + 5-Phosphoribosylamine + Glycine <=> ADP + Orthophosphate + 5'-Phosphoribosylglycinamide (R04144, EC 6.3.4.13). Catalysed by phosphoribosylamine---glycine ligase: SG0142.
- 5'-Phosphoribosyl-N-formylglycinamide <=> 2-(Formamido)-N1-(5'-phosphoribosyl)acetamidine. ATP + 5'-Phosphoribosyl-N-formylglycinamide + L-Glutamine + H2O <=> ADP + Orthophosphate + 2-(Formamido)-N1-(5'-phosphoribosyl)acetamidine + L-Glutamate (R04463, EC 6.3.5.3). Catalysed by phosphoribosylformylglycinamidine synthase: SG1778.
- 2-(Formamido)-N1-(5'-phosphoribosyl)acetamidine <=> Aminoimidazole ribotide. ATP + 2-(Formamido)-N1-(5'-phosphoribosyl)acetamidine <=> ADP + Orthophosphate + Aminoimidazole ribotide (R04208, EC 6.3.3.1). Catalysed by phosphoribosylformylglycinamidine cyclo-ligase: SG1732.
- Aminoimidazole ribotide <=> 5-Carboxyamino-1-(5-phospho-D-ribosyl)imidazole. ATP + Aminoimidazole ribotide + HCO3- <=> ADP + Orthophosphate + 5-Carboxyamino-1-(5-phospho-D-ribosyl)imidazole (R07404, EC 6.3.4.18). Catalysed by 5-(carboxyamino)imidazole ribonucleotide synthase: SG0701.
- 5-Carboxyamino-1-(5-phospho-D-ribosyl)imidazole <=> 1-(5-Phospho-D-ribosyl)-5-amino-4-imidazolecarboxylate (R07405, EC 5.4.99.18). Catalysed by 5-(carboxyamino)imidazole ribonucleotide mutase: SG0702.
- 1-(5-Phospho-D-ribosyl)-5-amino-4-imidazolecarboxylate <=> 1-(5'-Phosphoribosyl)-5-amino-4-(N-succinocarboxamide)-imidazole. ATP + 1-(5-Phospho-D-ribosyl)-5-amino-4-imidazolecarboxylate + L-Aspartate <=> ADP + Orthophosphate + 1-(5'-Phosphoribosyl)-5-amino-4-(N-succinocarboxamide)-imidazole (R04591, EC 6.3.2.6). Catalysed by phosphoribosylaminoimidazole-succinocarboxamide synthase: SG1724.
- 1-(5'-Phosphoribosyl)-5-amino-4-(N-succinocarboxamide)-imidazole <=> 1-(5'-Phosphoribosyl)-5-amino-4-imidazolecarboxamide. 1-(5'-Phosphoribosyl)-5-amino-4-(N-succinocarboxamide)-imidazole <=> Fumarate + 1-(5'-Phosphoribosyl)-5-amino-4-imidazolecarboxamide (R04559, EC 4.3.2.2). Catalysed by adenylosuccinate lyase: SG1083.
- 1-(5'-Phosphoribosyl)-5-amino-4-imidazolecarboxamide <=> 1-(5'-Phosphoribosyl)-5-formamido-4-imidazolecarboxamide. 10-Formyltetrahydrofolate + 1-(5'-Phosphoribosyl)-5-amino-4-imidazolecarboxamide <=> Tetrahydrofolate + 1-(5'-Phosphoribosyl)-5-formamido-4-imidazolecarboxamide (R04560, EC 2.1.2.3). Catalysed by phosphoribosylaminoimidazolecarboxamide formyltransferase / IMP cyclohydrolase: SG0143.
- 5'-Phosphoribosylglycinamide <=> 5'-Phosphoribosyl-N-formylglycinamide. Formate + ATP + 5'-Phosphoribosylglycinamide <=> ADP + Orthophosphate + 5'-Phosphoribosyl-N-formylglycinamide (R06974, EC 6.3.1.21). Catalysed by phosphoribosylglycinamide formyltransferase 2: SG1272.
- 2-Octaprenyl-6-methoxy-1,4-benzoquinone <=> 2-Octaprenyl-3-methyl-6-methoxy-1,4-benzoquinone. 2-Octaprenyl-6-methoxy-1,4-benzoquinone + S-Adenosyl-L-methionine <=> 2-Octaprenyl-3-methyl-6-methoxy-1,4-benzoquinone + S-Adenosyl-L-homocysteine (R04990). Catalysed by demethylmenaquinone methyltransferase / 2-methoxy-6-polyprenyl-1,4-benzoquinol methylase: SG0109.
- 2-Octaprenyl-3-methyl-5-hydroxy-6-methoxy-1,4-benzoquinone <=> Ubiquinone-8. 2-Octaprenyl-3-methyl-5-hydroxy-6-methoxy-1,4-benzoquinone + S-Adenosyl-L-methionine <=> Ubiquinone-8 + S-Adenosyl-L-homocysteine (R05614, EC 2.1.1.64). Catalysed by 2-polyprenyl-6-hydroxyphenyl methylase / 3-demethylubiquinone-9 3-methyltransferase: SG1583.
- UDP-glucose <=> D-Glucose 1-phosphate. UTP + D-Glucose 1-phosphate <=> Diphosphate + UDP-glucose (R00289, EC 2.7.7.9). Catalysed by UTP--glucose-1-phosphate uridylyltransferase: SG1113, SG1367.
- UDP-glucose <=> alpha,alpha'-Trehalose 6-phosphate. UDP-glucose + alpha-D-Glucose 6-phosphate <=> UDP + alpha,alpha'-Trehalose 6-phosphate (R02737, EC 2.4.1.15). Catalysed by trehalose 6-phosphate synthase: SG1241.
- alpha,alpha'-Trehalose 6-phosphate <=> alpha,alpha-Trehalose. alpha,alpha'-Trehalose 6-phosphate + H2O <=> alpha,alpha-Trehalose + Orthophosphate (R02778, EC 3.1.3.12). Catalysed by trehalose 6-phosphate phosphatase: SG1240.
- Enzyme N6-(dihydrolipoyl)lysine + NAD+ <=> Enzyme N6-(lipoyl)lysine + NADH + H+ (R07618, EC 1.8.1.4). Catalysed by dihydrolipoyl dehydrogenase: SG0469.

## Other genes on the map
- SG2328: glycerol-3-phosphate regulon protein GlpE [K02439; EC 2.8.1.1]
- SG1057: fatty acid/phospholipid synthesis protein [K03621; EC 2.3.1.274]
- SG0385: conserved hypothetical protein [K24843]

## Modules complete in this genome
- Valine/isoleucine biosynthesis, pyruvate => valine / 2-oxobutanoate => isoleucine (M00019)
- Cysteine biosynthesis, serine => cysteine (M00021)
- Shikimate pathway, phosphoenolpyruvate + erythrose-4P => chorismate (M00022)
- Tryptophan biosynthesis, chorismate => tryptophan (M00023)
- Phenylalanine biosynthesis, chorismate => phenylpyruvate => phenylalanine (M00024)
- Riboflavin biosynthesis, plants and bacteria, GTP => riboflavin/FMN/FAD (M00125)
- Histidine biosynthesis, PRPP => histidine (M00026)
- Ubiquinone biosynthesis, prokaryotes, chorismate (+ polyprenyl-PP) => ubiquinol (M00117)
- Pantothenate biosynthesis, valine/L-aspartate => pantothenate (M00119)
- Threonine biosynthesis, aspartate => homoserine => threonine (M00018)
- Heme biosynthesis, plants and bacteria, glutamate => heme (M00121)
- Leucine biosynthesis, 2-oxoisovalerate => 2-oxoisocaproate (M00432)
- Siroheme biosynthesis, glutamyl-tRNA => siroheme (M00846)
- Achromobactin biosynthesis, serine + citrate => achromobactin (M01058)
